One subsystem of blankName (QuantitativeBiology/ai-hackathon-humangem), a genome-scale metabolic model of Homo sapiens: 57 reactions and 3 genes.

1. Acetyl-CoA:carnitine O-acetyltransferase, EC 2.3.1.21
   CoA + O-acetylcarnitine <=> acetyl-CoA + L-carnitine  (cytosol)
   Genes: CPT1A or CPT1C or CPT1B
   Evidence: PMID 14598172, 2351134, 6361812, 8132483

2. MAR00159, EC 2.3.1.21
   butyryl-CoA + L-carnitine <=> CoA + O-butanoylcarnitine  (cytosol)
   Genes: CPT1A or CPT1C or CPT1B
   Evidence: PMID 12133002, 4475632, 5810070

3. MAR02594, EC 2.3.1.21
   CoA + O-propanoylcarnitine <=> L-carnitine + propanoyl-CoA  (cytosol)
   Genes: CPT1A or CPT1C or CPT1B
   Evidence: PMID 12133002, 4475632, 5810070

4. palmitoyl-CoA:L-carnitine O-palmitoyltransferase, EC 2.3.1.21
   CoA + malonyl-carnitine <=> L-carnitine + malonyl-CoA  (cytosol)
   Genes: CPT1A or CPT1C or CPT1B
   Evidence: PMID 1735445, 1988962, 2355017, 6361812, 7892212

5. MAR02602, EC 2.3.1.21
   CoA + dodecanoylcarnitine <=> lauroyl-CoA + L-carnitine  (cytosol)
   Genes: CPT1A or CPT1C or CPT1B
   Evidence: PMID 12828998, 9498103, 3955080

6. MAR02605, EC 2.3.1.21
   CoA + tridecanoylcarnitine <=> L-carnitine + tridecanoyl-CoA  (cytosol)
   Genes: CPT1A or CPT1C or CPT1B

7. MAR02608, EC 2.3.1.21
   CoA + tetradecanoylcarnitine <=> L-carnitine + myristoyl-CoA  (cytosol)
   Genes: CPT1A or CPT1C or CPT1B

8. MAR02611, EC 2.3.1.21
   (9E)-tetradecenoyl-CoA + L-carnitine <=> CoA + tetradecenoylcarnitine(5)  (cytosol)
   Genes: CPT1A or CPT1C or CPT1B

9. MAR02614, EC 2.3.1.21
   (7Z)-tetradecenoyl-CoA + L-carnitine <=> CoA + tetradecenoylcarnitine(7)  (cytosol)
   Genes: CPT1A or CPT1C or CPT1B

10. MAR02620, EC 2.3.1.21
   5-tetradecenoyl-CoA + L-carnitine <=> CoA + tetradecenoylcarnitine(9)  (cytosol)
   Genes: CPT1A or CPT1C or CPT1B

11. MAR02623, EC 2.3.1.21
   CoA + pentadecanoylcarnitine <=> L-carnitine + pentadecanoyl-CoA  (cytosol)
   Genes: CPT1A or CPT1C or CPT1B

12. palmitoyl-CoA:L-carnitine O-palmitoyltransferase, EC 2.3.1.21
   CoA + L-palmitoylcarnitine <=> L-carnitine + palmitoyl-CoA  (cytosol)
   Genes: CPT1A or CPT1C or CPT1B
   Evidence: PMID 1735445, 1988962, 2355017, 6361812, 7892212, 14517221, 9691089, 11790793, 14711372, 11356169, 9344464

13. MAR02633, EC 2.3.1.21
   7-hexadecenoyl-CoA + L-carnitine <=> CoA + hexadecenoylcarnitine(9)  (cytosol)
   Genes: CPT1A or CPT1C or CPT1B

14. palmitoyl-CoA:L-carnitine O-palmitoyltransferase, EC 2.3.1.21
   CoA + palmitoleoyl-carnitine <=> L-carnitine + palmitoleoyl-CoA  (cytosol)
   Genes: CPT1A or CPT1C or CPT1B
   Evidence: PMID 1735445, 1988962, 2355017, 6361812, 7892212

15. MAR02642, EC 2.3.1.21
   CoA + heptadecanoylcarnitine <=> heptadecanoyl-CoA + L-carnitine  (cytosol)
   Genes: CPT1A or CPT1C or CPT1B

16. MAR02648, EC 2.3.1.21
   (10Z)-heptadecenoyl-CoA + L-carnitine <=> CoA + heptadecenoylcarnitine(7)  (cytosol)
   Genes: CPT1A or CPT1C or CPT1B

17. MAR02651, EC 2.3.1.21
   9-heptadecenoyl-CoA + L-carnitine <=> CoA + heptadecenoylcarnitine(8)  (cytosol)
   Genes: CPT1A or CPT1C or CPT1B

18. MAR02654, EC 2.3.1.21
   CoA + stearoylcarnitine <=> L-carnitine + stearoyl-CoA  (cytosol)
   Genes: CPT1A or CPT1C or CPT1B

19. MAR02657, EC 2.3.1.21
   (13Z)-octadecenoyl-CoA + L-carnitine <=> CoA + octadecenoylcarnitine(5)  (cytosol)
   Genes: CPT1A or CPT1C or CPT1B

20. MAR02660, EC 2.3.1.21
   CoA + octadecenoylcarnitine(7) <=> cis-vaccenoyl-CoA + L-carnitine  (cytosol)
   Genes: CPT1A or CPT1C or CPT1B

21. MAR02663, EC 2.3.1.21
   CoA + L-oleoylcarnitine <=> L-carnitine + oleoyl-CoA  (cytosol)
   Genes: CPT1A or CPT1C or CPT1B
   Evidence: PMID 1735445, 1988962, 2355017, 6361812, 7892212

22. MAR02666, EC 2.3.1.21
   (9E)-octadecenoyl-CoA + L-carnitine <=> (9E)-octadecenoylcarnitine + CoA  (cytosol)
   Genes: CPT1A or CPT1C or CPT1B

23. MAR02669, EC 2.3.1.21
   (7Z)-octadecenoyl-CoA + L-carnitine <=> CoA + octadecenoylcarnitine(11)  (cytosol)
   Genes: CPT1A or CPT1C or CPT1B

24. MAR02672, EC 2.3.1.21
   (6Z,9Z)-octadecadienoyl-CoA + L-carnitine <=> (6Z,9Z)-octadecadienoylcarnitine + CoA  (cytosol)
   Genes: CPT1A or CPT1C or CPT1B

25. MAR02675, EC 2.3.1.21
   CoA + nonadecanoylcarnitine <=> L-carnitine + nonadecanoyl-CoA  (cytosol)
   Genes: CPT1A or CPT1C or CPT1B

26. MAR02678, EC 2.3.1.21
   CoA + eicosanoylcarnitine <=> eicosanoyl-CoA + L-carnitine  (cytosol)
   Genes: CPT1A or CPT1C or CPT1B

27. MAR02681, EC 2.3.1.21
   (13Z)-eicosenoyl-CoA + L-carnitine <=> CoA + eicosenoylcarnitine(7)  (cytosol)
   Genes: CPT1A or CPT1C or CPT1B

28. MAR02684, EC 2.3.1.21
   (11Z)-eicosenoyl-CoA + L-carnitine <=> CoA + eicosenoylcarnitine(9)  (cytosol)
   Genes: CPT1A or CPT1C or CPT1B

29. MAR02687, EC 2.3.1.21
   9-eicosenoyl-CoA + L-carnitine <=> CoA + eicosenoylcarnitine(11)  (cytosol)
   Genes: CPT1A or CPT1C or CPT1B

30. MAR02690, EC 2.3.1.21
   (8Z,11Z)-eicosadienoyl-CoA + L-carnitine <=> (8Z,11Z)-eicosadienoylcarnitine + CoA  (cytosol)
   Genes: CPT1A or CPT1C or CPT1B

31. MAR02693, EC 2.3.1.21
   (5Z,8Z,11Z)-eicosatrienoyl-CoA + L-carnitine <=> (5Z,8Z,11Z)-eicosatrienoylcarnitine + CoA  (cytosol)
   Genes: CPT1A or CPT1C or CPT1B

32. MAR02699, EC 2.3.1.21
   CoA + heneicosanoylcarnitine <=> heneicosanoyl-CoA + L-carnitine  (cytosol)
   Genes: CPT1A or CPT1C or CPT1B

33. MAR02702, EC 2.3.1.21
   CoA + docosanoylcarnitine <=> docosanoyl-CoA + L-carnitine  (cytosol)
   Genes: CPT1A or CPT1C or CPT1B

34. MAR02705, EC 2.3.1.21
   (13Z)-docosenoyl-CoA + L-carnitine <=> CoA + docosenoylcarnitine  (cytosol)
   Genes: CPT1A or CPT1C or CPT1B

35. MAR02708, EC 2.3.1.21
   (11Z)-docosenoyl-CoA + L-carnitine <=> CoA + docosenoylcarnitine(11)  (cytosol)
   Genes: CPT1A or CPT1C or CPT1B

36. MAR02711, EC 2.3.1.21
   CoA + octadecatrienoylcarnitine <=> L-carnitine + linolenoyl-CoA  (cytosol)
   Genes: CPT1A or CPT1C or CPT1B

37. MAR02714, EC 2.3.1.21
   (6Z,9Z,12Z,15Z)-octadecatetraenoyl-CoA + L-carnitine <=> (6Z,9Z,12Z,15Z)-octadecatetraenoylcarnitine + CoA  (cytosol)
   Genes: CPT1A or CPT1C or CPT1B

38. MAR02717, EC 2.3.1.21
   (8Z,11Z,14Z,17Z)-eicosatetraenoyl-CoA + L-carnitine <=> (8Z,11Z,14Z,17Z)-eicosatetraenoylcarnitine + CoA  (cytosol)
   Genes: CPT1A or CPT1C or CPT1B

39. MAR02720, EC 2.3.1.21
   (5Z,8Z,11Z,14Z,17Z)-eicosapentaenoyl-CoA + L-carnitine <=> (5Z,8Z,11Z,14Z,17Z)-eicosapentaenoylcarnitine + CoA  (cytosol)
   Genes: CPT1A or CPT1C or CPT1B

40. MAR02726, EC 2.3.1.21
   (7Z,10Z,13Z,16Z,19Z)-docosapentaenoyl-CoA + L-carnitine <=> (7Z,10Z,13Z,16Z,19Z)-docosapentaenoylcarnitine + CoA  (cytosol)
   Genes: CPT1A or CPT1C or CPT1B

41. MAR02730, EC 2.3.1.21
   (4Z,7Z,10Z,13Z,16Z,19Z)-docosahexaenoyl-CoA + L-carnitine <=> CoA + docosahexaenoylcarnitine  (cytosol)
   Genes: CPT1A or CPT1C or CPT1B

42. MAR02733, EC 2.3.1.21
   (11Z,14Z,17Z)-eicosatrienoyl-CoA + L-carnitine <=> (11Z,14Z,17Z)-eicosatrienoylcarnitine + CoA  (cytosol)
   Genes: CPT1A or CPT1C or CPT1B

43. MAR02736, EC 2.3.1.21
   13,16,19-docosatrienoyl-CoA + L-carnitine <=> 13,16,19-docosatrienoylcarnitine + CoA  (cytosol)
   Genes: CPT1A or CPT1C or CPT1B

44. MAR02739, EC 2.3.1.21
   10,13,16,19-docosatetraenoyl-CoA + L-carnitine <=> 10,13,16,19-docosatetraenoylcarnitine + CoA  (cytosol)
   Genes: CPT1A or CPT1C or CPT1B

45. palmitoyl-CoA:L-carnitine O-palmitoyltransferase, EC 2.3.1.21
   CoA + linoleic-carnitine <=> L-carnitine + linoleoyl-CoA  (cytosol)
   Genes: CPT1A or CPT1C or CPT1B
   Evidence: PMID 1735445, 1988962, 2355017, 6361812, 7892212

46. MAR02746, EC 2.3.1.21
   CoA + gamma-linolenoylcarnitine <=> gamma-linolenoyl-CoA + L-carnitine  (cytosol)
   Genes: CPT1A or CPT1C or CPT1B

47. MAR02752, EC 2.3.1.21
   CoA + eicosatrienoylcarnitine <=> dihomo-gamma-linolenoyl-CoA + L-carnitine  (cytosol)
   Genes: CPT1A or CPT1C or CPT1B

48. palmitoyl-CoA:L-carnitine O-palmitoyltransferase, EC 2.3.1.21
   arachidonyl-carnitine + CoA <=> arachidonyl-CoA + L-carnitine  (cytosol)
   Genes: CPT1A or CPT1C or CPT1B
   Evidence: PMID 1735445, 1988962, 2355017, 6361812, 7892212

49. MAR02759, EC 2.3.1.21
   (7Z,10Z,13Z,16Z)-docosatetraenoyl-CoA + L-carnitine <=> CoA + ocosatetraenoylcarnitine  (cytosol)
   Genes: CPT1A or CPT1C or CPT1B

50. MAR02762, EC 2.3.1.21
   (4Z,7Z,10Z,13Z,16Z)-docosapentaenoyl-CoA + L-carnitine <=> (4Z,7Z,10Z,13Z,16Z)-docosapentaenoylcarnitine + CoA  (cytosol)
   Genes: CPT1A or CPT1C or CPT1B

51. MAR02768, EC 2.3.1.21
   (11Z,14Z)-eicosadienoyl-CoA + L-carnitine <=> CoA + eicosadienoylcarnitine  (cytosol)
   Genes: CPT1A or CPT1C or CPT1B

52. MAR02771, EC 2.3.1.21
   (13Z,16Z)-docosadienoyl-CoA + L-carnitine <=> (13Z,16Z)-docosadienoylcarnitine + CoA + H+  (cytosol)
   Genes: CPT1A or CPT1C or CPT1B

53. MAR02774, EC 2.3.1.21
   10,13,16-docosatrienoyl-CoA + L-carnitine <=> 10,13,16-docosatrienoylcarnitine + CoA  (cytosol)
   Genes: CPT1A or CPT1C or CPT1B

54. MAR02877, EC 2.3.1.21
   12,15,18,21-tetracosatetraenoyl-CoA + L-carnitine <=> 12,15,18,21-tetracosatetraenoylcarnitine + CoA  (cytosol)
   Genes: CPT1A or CPT1C or CPT1B

55. Octanoyl-CoA:L-carnitine O-octanoyltransferase, EC 2.3.1.21
   CoA + L-octanoylcarnitine <=> L-carnitine + octanoyl-CoA  (cytosol)
   Genes: CPT1A or CPT1C or CPT1B
   Evidence: PMID 1735445, 1988962, 2355017, 6361812, 7892212

56. MAR03521
   4(R),8-dimethyl-nonanoyl-CoA + L-carnitine <=> 4,8-dimethylnonanoylcarnitine + CoA  (cytosol)

57. MAR08419
   2(S),6-dimethyl-heptanoyl-CoA + L-carnitine <=> 2,6-dimethylheptanoyl-carnitine + CoA  (cytosol)

Subsystem: Carnitine shuttle (cytosolic)